Pathway: Valine, leucine and isoleucine biosynthesis - Actinobacillus suis H91-0380
KEGG pathway asi00290
Organism: Actinobacillus suis H91-0380 (Prokaryotes > Bacteria > other Gammaproteobacteria > Actinobacillus)
Projected from a reference pathway through KEGG orthologs, so not all of it need apply to this organism.
Class: Metabolism > Amino acid metabolism

Valine/isoleucine biosynthesis, pyruvate => valine / 2-oxobutanoate => isoleucine (module M00019, complete in this genome):
(1) Pyruvate => (S)-2-Acetolactate. (S)-2-Acetolactate + CO2 <=> 2 Pyruvate (R00226, EC 2.2.1.6). Catalysed by acetolactate synthase I/II/III large subunit: ASU2_03445, ASU2_06675; acetolactate synthase I/III small subunit: ilvH (ASU2_03440); acetolactate synthase II small subunit: ilvM (ASU2_06680).
(2) (S)-2-Acetolactate <=> 3-Hydroxy-3-methyl-2-oxobutanoic acid (R05071, EC 1.1.1.86). Catalysed by ketol-acid reductoisomerase: ASU2_07670.
(3) 3-Hydroxy-3-methyl-2-oxobutanoic acid <=> (R)-2,3-Dihydroxy-3-methylbutanoate. (R)-2,3-Dihydroxy-3-methylbutanoate + NADP+ <=> 3-Hydroxy-3-methyl-2-oxobutanoic acid + NADPH + H+ (R04440, EC 1.1.1.86). Catalysed by ketol-acid reductoisomerase: ASU2_07670.
- Alternative to steps 2-3: (S)-2-Acetolactate => (R)-2,3-Dihydroxy-3-methylbutanoate. (R)-2,3-Dihydroxy-3-methylbutanoate + NADP+ <=> (S)-2-Acetolactate + NADPH + H+ (R04439, EC 1.1.1.86). Catalysed by ketol-acid reductoisomerase: ASU2_07670.
(4) (R)-2,3-Dihydroxy-3-methylbutanoate => 3-Methyl-2-oxobutanoic acid. (R)-2,3-Dihydroxy-3-methylbutanoate <=> 3-Methyl-2-oxobutanoic acid + H2O (R04441, EC 4.2.1.9). Catalysed by dihydroxy-acid dehydratase: ASU2_06690.
(5) 3-Methyl-2-oxobutanoic acid => L-Valine. L-Valine + 2-Oxoglutarate <=> 3-Methyl-2-oxobutanoic acid + L-Glutamate (R01214, EC 2.6.1.42). Catalysed by branched-chain amino acid aminotransferase: ASU2_06820.
(6) New starting compound: 2-Oxobutanoate => (S)-2-Aceto-2-hydroxybutanoate. Pyruvate + 2-Oxobutanoate <=> (S)-2-Aceto-2-hydroxybutanoate + CO2 (R08648, EC 2.2.1.6). Catalysed by acetolactate synthase I/II/III large subunit: ASU2_03445, ASU2_06675; acetolactate synthase I/III small subunit: ilvH; acetolactate synthase II small subunit: ilvM.
(7) (S)-2-Aceto-2-hydroxybutanoate <=> (R)-3-Hydroxy-3-methyl-2-oxopentanoate (R05069, EC 1.1.1.86). Catalysed by ketol-acid reductoisomerase: ASU2_07670.
(8) (R)-3-Hydroxy-3-methyl-2-oxopentanoate <=> (R)-2,3-Dihydroxy-3-methylpentanoate. (R)-2,3-Dihydroxy-3-methylpentanoate + NADP+ <=> (R)-3-Hydroxy-3-methyl-2-oxopentanoate + NADPH + H+ (R05068, EC 1.1.1.86). Catalysed by ketol-acid reductoisomerase: ASU2_07670.
(9) (R)-2,3-Dihydroxy-3-methylpentanoate => (S)-3-Methyl-2-oxopentanoic acid. (R)-2,3-Dihydroxy-3-methylpentanoate <=> (S)-3-Methyl-2-oxopentanoic acid + H2O (R05070, EC 4.2.1.9). Catalysed by dihydroxy-acid dehydratase: ASU2_06690.
(10) (S)-3-Methyl-2-oxopentanoic acid => L-Isoleucine. L-Isoleucine + 2-Oxoglutarate <=> (S)-3-Methyl-2-oxopentanoic acid + L-Glutamate (R02199, EC 2.6.1.42). Catalysed by branched-chain amino acid aminotransferase: ASU2_06820.

Leucine biosynthesis, 2-oxoisovalerate => 2-oxoisocaproate (module M00432, complete in this genome):
(1) 3-Methyl-2-oxobutanoic acid + Acetyl-CoA => alpha-Isopropylmalate. alpha-Isopropylmalate + CoA <=> Acetyl-CoA + 3-Methyl-2-oxobutanoic acid + H2O (R01213, EC 2.3.3.13). Catalysed by 2-isopropylmalate synthase: ASU2_05195.
(2) alpha-Isopropylmalate <=> (2R,3S)-3-Isopropylmalate. alpha-Isopropylmalate <=> 2-Isopropylmaleate + H2O (R03968, EC 4.2.1.33). Catalysed by 3-isopropylmalate/(R)-2-methylmalate dehydratase large subunit: ASU2_06425; 3-isopropylmalate/(R)-2-methylmalate dehydratase small subunit: leuD (ASU2_06430). Then: (2R,3S)-3-Isopropylmalate <=> 2-Isopropylmaleate + H2O (R04001, EC 4.2.1.33). Catalysed by 3-isopropylmalate/(R)-2-methylmalate dehydratase large subunit: ASU2_06425; 3-isopropylmalate/(R)-2-methylmalate dehydratase small subunit: leuD.
(3) (2R,3S)-3-Isopropylmalate => 4-Methyl-2-oxopentanoate. (2R,3S)-3-Isopropylmalate + NAD+ <=> (2S)-2-Isopropyl-3-oxosuccinate + NADH + H+ (R04426, EC 1.1.1.85). Catalysed by 3-isopropylmalate dehydrogenase: ASU2_02895. Then: 4-Methyl-2-oxopentanoate + CO2 <=> (2S)-2-Isopropyl-3-oxosuccinate (R01652). Non-enzymatic.

Isoleucine biosynthesis, pyruvate => 2-oxobutanoate (module M00535, partly present):
(1) Pyruvate => (R)-2-Methylmalate. Reaction R07399. No gene is listed for this step.
(2) (R)-2-Methylmalate => 2-Methylmaleate. (R)-2-Methylmalate <=> 2-Methylmaleate + H2O (R03896, EC 4.2.1.35). Catalysed by 3-isopropylmalate/(R)-2-methylmalate dehydratase large subunit: ASU2_06425; 3-isopropylmalate/(R)-2-methylmalate dehydratase small subunit: leuD.
(3) 2-Methylmaleate => D-erythro-3-Methylmalate. 2-Methylmaleate + H2O <=> D-erythro-3-Methylmalate (R03898, EC 4.2.1.35). Catalysed by 3-isopropylmalate/(R)-2-methylmalate dehydratase large subunit: ASU2_06425; 3-isopropylmalate/(R)-2-methylmalate dehydratase small subunit: leuD.
(4) D-erythro-3-Methylmalate => 2-Oxobutanoate. 2-Oxobutanoate + CO2 + NADH + H+ <=> D-erythro-3-Methylmalate + NAD+ (R00994, EC 1.1.1.85). Catalysed by 3-isopropylmalate dehydrogenase: ASU2_02895.

Further reactions:
- L-Threonine => 2-Oxobutanoate. L-Threonine <=> 2-Oxobutanoate + Ammonia (R00996, EC 4.3.1.19). Catalysed by threonine dehydratase: ASU2_10420.
- 3-Methyl-2-oxobutanoic acid <=> L-Valine. L-Valine + Pyruvate <=> 3-Methyl-2-oxobutanoic acid + L-Alanine (R01215, EC 2.6.1.66). Catalysed by alanine-synthesizing transaminase: ASU2_01155.
- L-Leucine <=> 4-Methyl-2-oxopentanoate. L-Leucine + 2-Oxoglutarate <=> 4-Methyl-2-oxopentanoate + L-Glutamate (R01090, EC 2.6.1.42). Catalysed by branched-chain amino acid aminotransferase: ASU2_06820.

Modules complete in this genome:
- Valine/isoleucine biosynthesis, pyruvate => valine / 2-oxobutanoate => isoleucine (M00019)
- Isoleucine biosynthesis, threonine => 2-oxobutanoate => isoleucine (M00570)
- Leucine biosynthesis, 2-oxoisovalerate => 2-oxoisocaproate (M00432)
